Path2Models BMID000000140907: Polyketide sugar unit biosynthesis
Organism: Pedobacter heparinus (strain ATCC 13125 / DSM 2366 / NCIB 9290)
4 reactions and 11 genes.
The model assigns no subsystems; reactions are grouped by the KEGG pathway of their KEGG reaction, so a group may be only a fragment of its pathway. Arrows are two-way because the pipeline did not curate directions.

- H(+) + dTDP-4-dehydro-6-deoxy-L-mannose(2-) + NADPH ⇌ NADP(+) + dTDP-6-deoxy-beta-L-mannose in the intracellular. dTDP-6-deoxy-L-talose:NADP+ 4-oxidoreductase (EC 1.1.1.133, 1.1.1.134), encoded by Phep_3414 or Phep_3917 or MetaCyc_GHL9_3451_MONOMER or MetaCyc_GHL9_3968_MONOMER.
- dTDP-4-dehydro-6-deoxy-L-mannose(2-) ⇌ dTDP-4-dehydro-6-deoxy-alpha-D-glucose in the intracellular. dTDP-4-dehydro-6-deoxy-D-glucose 3,5-epimerase (EC 5.1.3.13), encoded by Phep_0361 or MetaCyc_GHL9_363_MONOMER.
- H2O + dTDP-4-dehydro-6-deoxy-alpha-D-glucose ⇌ dTDP-alpha-D-glucose in the intracellular. dTDPglucose 4,6-hydro-lyase (EC 4.2.1.46), encoded by Phep_3611 or Phep_3614 or MetaCyc_GHL9_3659_MONOMER.
- H(+) + diphosphate(3-) + dTDP-alpha-D-glucose ⇌ H(+) + dTTP(3-) + alpha-D-glucose 1-phosphate(2-) in the intracellular. dTTP:alpha-D-glucose-1-phosphate thymidylyltransferase (EC 2.7.7.24, 2.7.7.33), encoded by Phep_4022 or MetaCyc_GHL9_4073_MONOMER.